Retinol metabolism in Arthrobacter sp. Rue61a
Subsystem of Path2Models BMID000000142297, a genome-scale metabolic model of Arthrobacter sp. Rue61a. It holds 2 reactions and 2 genes.
The model assigns no subsystems; reactions are grouped by the KEGG pathway of their KEGG reaction, so a group may be only a fragment of its pathway. Arrows are two-way because the pipeline did not curate directions.

- H(+) + NADH(2-) + retinal ⇌ all-trans-retinol + NAD(+) in the intracellular. retinol:NAD+ oxidoreductase (EC 1.1.1.1, 1.1.1.105), encoded by ARUE_c19430 or ARUE_c32120.
- H(+) + retinal + NADPH ⇌ all-trans-retinol + NADP(+) in the intracellular. retinol: NADP+ oxidoreductase (EC 1.1.1.-, 1.1.1.105, 1.1.1.300), encoded by ARUE_c19430 or ARUE_c32120.